Cardiolipin Biosynthesis CL(i-15:0/16:0/17:0/21:0) (SMP0235917, PW237662)

Organism: Homo sapiens
Category: Metabolite Pathway / Metabolic

Reactions among these elements
1. Dihydroxyacetone phosphate + NADH => Glycerol 3-phosphate + NAD; enzyme: Glycerol-3-phosphate dehydrogenase [NAD(+)], cytoplasmic (GPD1)
2. Isopentadecanoyl-CoA + Glycerol 3-phosphate => Coenzyme A + LysoPA(i-15:0/0:0); enzyme: Glycerol-3-phosphate acyltransferase

Proteins
Glycerol-3-phosphate dehydrogenase [NAD(+)], cytoplasmic (GPD1, P21695); 1-Acyl-sn-glycerol-3-phosphate acyltransferase epsilon (AGPAT5, Q9NUQ2); Phosphatidate cytidylyltransferase 2 (CDS2, O95674); CDP-diacylglycerol--glycerol-3-phosphate 3-phosphatidyltransferase, mitochondrial (PGS1, Q32NB8); Phosphatidylglycerophosphatase and protein-tyrosine phosphatase 1 (PTPMT1, Q8WUK0); Cardiolipin synthase (CRLS1, Q9UJA2); Glycerol-3-phosphate acyltransferase

Genes in the diagram
GPAM

Metabolites
Coenzyme A; Cytidine monophosphate; Cytidine triphosphate; Dihydroxyacetone phosphate; Glycerol 3-phosphate; Hydrogen Ion; Isopentadecanoyl-CoA; LysoPA(i-15:0/0:0); NAD; NADH; PA(i-15:0/16:0); PG(16:0/16:0); Phosphate; Pyrophosphate; Water

Summary
Cardiolipin (CL) is an important component of the inner mitochondrial membrane where it constitutes about 20% of the total lipid composition. It is essential for the optimal function of numerous enzymes that are involved in mitochondrial energy metabolism (Wikipedia). Cardiolipin biosynthesis occurs mainly in the mitochondria, but there also exists an alternative synthesis route for CDP-diacylglycerol that takes place in the endoplasmic reticulum. This second route may supplement this pathway. All membrane-localized enzymes are coloured dark green in the image. First, dihydroxyacetone phosphate (or glycerone phosphate) from glycolysis is used by the cytosolic enzyme glycerol-3-phosphate dehydrogenase [NAD(+)] to synthesize sn-glycerol 3-phosphate. Second, the mitochondrial outer membrane enzyme glycerol-3-phosphate acyltransferase esterifies an acyl-group to the sn-1 position of sn-glycerol 3-phosphate to form 1-acyl-sn-glycerol 3-phosphate (lysophosphatidic acid or LPA). Third, the enzyme 1-acyl-sn-glycerol-3-phosphate acyltransferase converts LPA into phosphatidic acid (PA or 1,2-diacyl-sn-glycerol 3-phosphate) by esterifying an acyl-group to the sn-2 position of the glycerol backbone. PA is then transferred to the inner mitochondrial membrane to continue cardiolipin synthesis. Fourth, magnesium-dependent phosphatidate cytidylyltransferase catalyzes the conversion of PA into CDP-diacylglycerol. Fifth, CDP-diacylglycerol--glycerol-3-phosphate 3-phosphatidyltransferase synthesizes phosphatidylglycerophosphate (PGP). Sixth, phosphatidylglycerophosphatase and protein-tyrosine phosphatase dephosphorylates PGP to form phosphatidylglycerol (PG). Last, cardiolipin synthase catalyzes the synthesis of cardiolipin by transferring a phosphatidyl group from a second CDP-diacylglycerol to PG. It requires a divalent metal cation cofactor.

References
PMID 16678169, PMID 21173190, PMID 22409430, PMID 18238778, PMID 24549054, PMID 7772607, PMID 14702039, PMID 17974005